GCF_019131515.1 (pascalaldo/bigg_models_data): Galactose metabolism
Organism: an organism or community that the file does not name
5 reactions and 5 genes.
The model file names no subsystems; reactions are grouped by the subsystem or pathway that their identifiers have in BiGG, VMH, KEGG or MetaCyc, so a group may be only a fragment of its pathway.

- D-Galactose 6-phosphate <-> D-Tagatose 6-phosphate in the cytosol. Galactose-6-phosphate isomerase, encoded by CLOINNGCF_019131515_04940. MetaNetX MNXR99928.
- CTP + D-Tagatose 6-phosphate -> CDP + H+ + D-Tagatose 1,6-biphosphate in the cytosol. CT6PT, encoded by CLOINNGCF_019131515_15010.
- ITP + D-Tagatose 6-phosphate -> H+ + IDP + D-Tagatose 1,6-biphosphate in the cytosol. IT6PT, encoded by CLOINNGCF_019131515_09620.
- D-Tagatose 6-phosphate + UTP -> H+ + D-Tagatose 1,6-biphosphate + UDP in the cytosol. UT6PT, encoded by CLOINNGCF_019131515_15010.
- Beta D-Galactose -> D-Galactose in the cytosol. Aldose 1-epimerase (galactose) (EC 5.1.3.3), encoded by CLOINNGCF_019131515_06320 or CLOINNGCF_019131515_17675. Rhea 28675, 28676; MetaNetX MNXR99987.

Genes: CLOINNGCF_019131515_15010, CLOINNGCF_019131515_04940, CLOINNGCF_019131515_06320, CLOINNGCF_019131515_17675, CLOINNGCF_019131515_09620